Organism: Saccharomyces cerevisiae S288C

## Reactions catalysed
CL(10:0/14:1(11Z)/15:1(9Z)/27:0) + Water => Capric acid + MLCL(0:0/14:1(11Z)/15:1(9Z)/27:0)
CL(10:0/14:1(11Z)/15:1(9Z)/27:1(11Z)) + Water => Capric acid + MLCL(0:0/14:1(11Z)/15:1(9Z)/27:1(11Z))
CL(10:0/14:1(11Z)/15:1(9Z)/27:1(9Z)) + Water => Capric acid + MLCL(0:0/14:1(11Z)/15:1(9Z)/27:1(9Z))
CL(10:0/14:1(11Z)/15:1(9Z)/29:0) + Water => Capric acid + MLCL(0:0/14:1(11Z)/15:1(9Z)/29:0)
CL(10:0/14:1(11Z)/16:0/20:0) + Water => Capric acid + MLCL(0:0/14:1(11Z)/16:0/20:0)
CL(10:0/14:1(11Z)/16:0/20:1(11Z)) + Water => Capric acid + MLCL(0:0/14:1(11Z)/16:0/20:1(11Z))
CL(10:0/14:1(11Z)/16:0/20:1(13Z)) + Water => Capric acid + MLCL(0:0/14:1(11Z)/16:0/20:1(13Z))
CL(10:0/14:1(11Z)/16:0/22:0) + Water => Capric acid + MLCL(0:0/14:1(11Z)/16:0/22:0)
CL(10:0/14:1(11Z)/16:0/22:1(11Z)) + Water => Capric acid + MLCL(0:0/14:1(11Z)/16:0/22:1(11Z))
CL(10:0/14:1(11Z)/16:0/22:1(9Z)) + Water => Capric acid + MLCL(0:0/14:1(11Z)/16:0/22:1(9Z))
CL(10:0/14:1(11Z)/16:0/24:0) + Water => Capric acid + MLCL(0:0/14:1(11Z)/16:0/24:0)
CL(10:0/14:1(11Z)/16:0/24:1(11Z)) + Water => Capric acid + MLCL(0:0/14:1(11Z)/16:0/24:1(11Z))
CL(10:0/14:1(11Z)/16:0/24:1(9Z)) + Water => Capric acid + MLCL(0:0/14:1(11Z)/16:0/24:1(9Z))
CL(10:0/14:1(11Z)/16:0/26:0) + Water => Capric acid + MLCL(0:0/14:1(11Z)/16:0/26:0)
CL(10:0/14:1(11Z)/16:0/26:1(11Z)) + Water => Capric acid + MLCL(0:0/14:1(11Z)/16:0/26:1(11Z))
CL(10:0/14:1(11Z)/16:0/26:1(9Z)) + Water => Capric acid + MLCL(0:0/14:1(11Z)/16:0/26:1(9Z))
CL(10:0/14:1(11Z)/16:0/28:0) + Water => Capric acid + MLCL(0:0/14:1(11Z)/16:0/28:0)
CL(10:0/14:1(11Z)/16:0/28:1(11Z)) + Water => Capric acid + MLCL(0:0/14:1(11Z)/16:0/28:1(11Z))
CL(10:0/14:1(11Z)/16:0/28:1(9Z)) + Water => Capric acid + MLCL(0:0/14:1(11Z)/16:0/28:1(9Z))
CL(10:0/14:1(11Z)/16:0/30:0) + Water => Capric acid + MLCL(0:0/14:1(11Z)/16:0/30:0)
CL(10:0/14:1(11Z)/16:1(11Z)/20:0) + Water => Capric acid + MLCL(0:0/14:1(11Z)/16:1(11Z)/20:0)
CL(10:0/14:1(11Z)/16:1(11Z)/20:1(11Z)) + Water => Capric acid + MLCL(0:0/14:1(11Z)/16:1(11Z)/20:1(11Z))
CL(10:0/14:1(11Z)/16:1(11Z)/20:1(13Z)) + Water => Capric acid + MLCL(0:0/14:1(11Z)/16:1(11Z)/20:1(13Z))
CL(10:0/14:1(11Z)/16:1(11Z)/22:0) + Water => Capric acid + MLCL(0:0/14:1(11Z)/16:1(11Z)/22:0)
CL(10:0/14:1(11Z)/16:1(11Z)/22:1(11Z)) + Water => Capric acid + MLCL(0:0/14:1(11Z)/16:1(11Z)/22:1(11Z))
CL(10:0/14:1(11Z)/16:1(11Z)/22:1(9Z)) + Water => Capric acid + MLCL(0:0/14:1(11Z)/16:1(11Z)/22:1(9Z))
CL(10:0/14:1(11Z)/16:1(11Z)/24:0) + Water => Capric acid + MLCL(0:0/14:1(11Z)/16:1(11Z)/24:0)
CL(10:0/14:1(11Z)/16:1(11Z)/24:1(11Z)) + Water => Capric acid + MLCL(0:0/14:1(11Z)/16:1(11Z)/24:1(11Z))
CL(10:0/14:1(11Z)/16:1(11Z)/24:1(9Z)) + Water => Capric acid + MLCL(0:0/14:1(11Z)/16:1(11Z)/24:1(9Z))
CL(10:0/14:1(11Z)/16:1(11Z)/26:0) + Water => Capric acid + MLCL(0:0/14:1(11Z)/16:1(11Z)/26:0)
CL(10:0/14:1(11Z)/16:1(11Z)/26:1(11Z)) + Water => Capric acid + MLCL(0:0/14:1(11Z)/16:1(11Z)/26:1(11Z))
CL(10:0/14:1(11Z)/16:1(11Z)/26:1(9Z)) + Water => Capric acid + MLCL(0:0/14:1(11Z)/16:1(11Z)/26:1(9Z))
CL(10:0/14:1(11Z)/16:1(11Z)/28:0) + Water => Capric acid + MLCL(0:0/14:1(11Z)/16:1(11Z)/28:0)
CL(10:0/14:1(11Z)/16:1(11Z)/28:1(11Z)) + Water => Capric acid + MLCL(0:0/14:1(11Z)/16:1(11Z)/28:1(11Z))
CL(10:0/14:1(11Z)/16:1(11Z)/28:1(9Z)) + Water => Capric acid + MLCL(0:0/14:1(11Z)/16:1(11Z)/28:1(9Z))
CL(10:0/14:1(11Z)/16:1(11Z)/30:0) + Water => Capric acid + MLCL(0:0/14:1(11Z)/16:1(11Z)/30:0)
CL(10:0/14:1(11Z)/16:1(9Z)/20:0) + Water => Capric acid + MLCL(0:0/14:1(11Z)/16:1(9Z)/20:0)
CL(10:0/14:1(11Z)/16:1(9Z)/20:1(11Z)) + Water => Capric acid + MLCL(0:0/14:1(11Z)/16:1(9Z)/20:1(11Z))
CL(10:0/14:1(11Z)/16:1(9Z)/20:1(13Z)) + Water => Capric acid + MLCL(0:0/14:1(11Z)/16:1(9Z)/20:1(13Z))
CL(10:0/14:1(11Z)/16:1(9Z)/22:0) + Water => Capric acid + MLCL(0:0/14:1(11Z)/16:1(9Z)/22:0)
CL(10:0/14:1(11Z)/16:1(9Z)/22:1(11Z)) + Water => Capric acid + MLCL(0:0/14:1(11Z)/16:1(9Z)/22:1(11Z))
CL(10:0/14:1(11Z)/16:1(9Z)/22:1(9Z)) + Water => Capric acid + MLCL(0:0/14:1(11Z)/16:1(9Z)/22:1(9Z))
CL(10:0/14:1(11Z)/16:1(9Z)/24:0) + Water => Capric acid + MLCL(0:0/14:1(11Z)/16:1(9Z)/24:0)
CL(10:0/14:1(11Z)/16:1(9Z)/24:1(11Z)) + Water => Capric acid + MLCL(0:0/14:1(11Z)/16:1(9Z)/24:1(11Z))
CL(10:0/14:1(11Z)/16:1(9Z)/24:1(9Z)) + Water => Capric acid + MLCL(0:0/14:1(11Z)/16:1(9Z)/24:1(9Z))
CL(10:0/14:1(11Z)/16:1(9Z)/26:0) + Water => Capric acid + MLCL(0:0/14:1(11Z)/16:1(9Z)/26:0)
CL(10:0/14:1(11Z)/16:1(9Z)/26:1(11Z)) + Water => Capric acid + MLCL(0:0/14:1(11Z)/16:1(9Z)/26:1(11Z))
CL(10:0/14:1(11Z)/16:1(9Z)/26:1(9Z)) + Water => Capric acid + MLCL(0:0/14:1(11Z)/16:1(9Z)/26:1(9Z))
CL(10:0/14:1(11Z)/16:1(9Z)/28:0) + Water => Capric acid + MLCL(0:0/14:1(11Z)/16:1(9Z)/28:0)
CL(10:0/14:1(11Z)/16:1(9Z)/28:1(11Z)) + Water => Capric acid + MLCL(0:0/14:1(11Z)/16:1(9Z)/28:1(11Z))
CL(10:0/14:1(11Z)/16:1(9Z)/28:1(9Z)) + Water => Capric acid + MLCL(0:0/14:1(11Z)/16:1(9Z)/28:1(9Z))
CL(10:0/14:1(11Z)/16:1(9Z)/30:0) + Water => Capric acid + MLCL(0:0/14:1(11Z)/16:1(9Z)/30:0)
CL(10:0/14:1(11Z)/18:0/18:0) + Water => Capric acid + MLCL(0:0/14:1(11Z)/18:0/18:0)
CL(10:0/14:1(11Z)/18:0/18:1(11Z)) + Water => Capric acid + MLCL(0:0/14:1(11Z)/18:0/18:1(11Z))
CL(10:0/14:1(11Z)/18:0/18:1(9Z)) + Water => Capric acid + MLCL(0:0/14:1(11Z)/18:0/18:1(9Z))
CL(10:0/14:1(11Z)/18:0/20:0) + Water => Capric acid + MLCL(0:0/14:1(11Z)/18:0/20:0)
CL(10:0/14:1(11Z)/18:0/20:1(11Z)) + Water => Capric acid + MLCL(0:0/14:1(11Z)/18:0/20:1(11Z))
CL(10:0/14:1(11Z)/18:0/20:1(13Z)) + Water => Capric acid + MLCL(0:0/14:1(11Z)/18:0/20:1(13Z))
CL(10:0/14:1(11Z)/18:0/22:0) + Water => Capric acid + MLCL(0:0/14:1(11Z)/18:0/22:0)
CL(10:0/14:1(11Z)/18:0/22:1(11Z)) + Water => Capric acid + MLCL(0:0/14:1(11Z)/18:0/22:1(11Z))
CL(10:0/14:1(11Z)/18:0/22:1(9Z)) + Water => Capric acid + MLCL(0:0/14:1(11Z)/18:0/22:1(9Z))
CL(10:0/14:1(11Z)/18:0/24:0) + Water => Capric acid + MLCL(0:0/14:1(11Z)/18:0/24:0)
CL(10:0/14:1(11Z)/18:0/24:1(11Z)) + Water => Capric acid + MLCL(0:0/14:1(11Z)/18:0/24:1(11Z))
CL(10:0/14:1(11Z)/18:0/24:1(9Z)) + Water => Capric acid + MLCL(0:0/14:1(11Z)/18:0/24:1(9Z))
CL(10:0/14:1(11Z)/18:0/26:0) + Water => Capric acid + MLCL(0:0/14:1(11Z)/18:0/26:0)
CL(10:0/14:1(11Z)/18:0/26:1(11Z)) + Water => Capric acid + MLCL(0:0/14:1(11Z)/18:0/26:1(11Z))
CL(10:0/14:1(11Z)/18:0/26:1(9Z)) + Water => Capric acid + MLCL(0:0/14:1(11Z)/18:0/26:1(9Z))
CL(10:0/14:1(11Z)/18:0/28:0) + Water => Capric acid + MLCL(0:0/14:1(11Z)/18:0/28:0)
CL(10:0/14:1(11Z)/18:0/28:1(11Z)) + Water => Capric acid + MLCL(0:0/14:1(11Z)/18:0/28:1(11Z))
CL(10:0/14:1(11Z)/18:0/28:1(9Z)) + Water => Capric acid + MLCL(0:0/14:1(11Z)/18:0/28:1(9Z))
CL(10:0/14:1(11Z)/18:0/30:0) + Water => Capric acid + MLCL(0:0/14:1(11Z)/18:0/30:0)
CL(10:0/14:1(11Z)/18:1(11Z)/18:1(11Z)) + Water => Capric acid + MLCL(0:0/14:1(11Z)/18:1(11Z)/18:1(11Z))
CL(10:0/14:1(11Z)/18:1(11Z)/18:1(9Z)) + Water => Capric acid + MLCL(0:0/14:1(11Z)/18:1(11Z)/18:1(9Z))
CL(10:0/14:1(11Z)/18:1(11Z)/20:0) + Water => Capric acid + MLCL(0:0/14:1(11Z)/18:1(11Z)/20:0)
CL(10:0/14:1(11Z)/18:1(11Z)/20:1(11Z)) + Water => Capric acid + MLCL(0:0/14:1(11Z)/18:1(11Z)/20:1(11Z))
CL(10:0/14:1(11Z)/18:1(11Z)/20:1(13Z)) + Water => Capric acid + MLCL(0:0/14:1(11Z)/18:1(11Z)/20:1(13Z))
CL(10:0/14:1(11Z)/18:1(11Z)/22:0) + Water => Capric acid + MLCL(0:0/14:1(11Z)/18:1(11Z)/22:0)
CL(10:0/14:1(11Z)/18:1(11Z)/22:1(11Z)) + Water => Capric acid + MLCL(0:0/14:1(11Z)/18:1(11Z)/22:1(11Z))
CL(10:0/14:1(11Z)/18:1(11Z)/22:1(9Z)) + Water => Capric acid + MLCL(0:0/14:1(11Z)/18:1(11Z)/22:1(9Z))
CL(10:0/14:1(11Z)/18:1(11Z)/24:0) + Water => Capric acid + MLCL(0:0/14:1(11Z)/18:1(11Z)/24:0)
CL(10:0/14:1(11Z)/18:1(11Z)/24:1(11Z)) + Water => Capric acid + MLCL(0:0/14:1(11Z)/18:1(11Z)/24:1(11Z))
CL(10:0/14:1(11Z)/18:1(11Z)/24:1(9Z)) + Water => Capric acid + MLCL(0:0/14:1(11Z)/18:1(11Z)/24:1(9Z))
CL(10:0/14:1(11Z)/18:1(11Z)/26:0) + Water => Capric acid + MLCL(0:0/14:1(11Z)/18:1(11Z)/26:0)
CL(10:0/14:1(11Z)/18:1(11Z)/26:1(11Z)) + Water => Capric acid + MLCL(0:0/14:1(11Z)/18:1(11Z)/26:1(11Z))
CL(10:0/14:1(11Z)/18:1(11Z)/26:1(9Z)) + Water => Capric acid + MLCL(0:0/14:1(11Z)/18:1(11Z)/26:1(9Z))
CL(10:0/14:1(11Z)/18:1(11Z)/28:0) + Water => Capric acid + MLCL(0:0/14:1(11Z)/18:1(11Z)/28:0)
CL(10:0/14:1(11Z)/18:1(11Z)/28:1(11Z)) + Water => Capric acid + MLCL(0:0/14:1(11Z)/18:1(11Z)/28:1(11Z))
CL(10:0/14:1(11Z)/18:1(11Z)/28:1(9Z)) + Water => Capric acid + MLCL(0:0/14:1(11Z)/18:1(11Z)/28:1(9Z))
CL(10:0/14:1(11Z)/18:1(11Z)/30:0) + Water => Capric acid + MLCL(0:0/14:1(11Z)/18:1(11Z)/30:0)
CL(10:0/14:1(11Z)/18:1(9Z)/18:1(11Z)) + Water => Capric acid + MLCL(0:0/14:1(11Z)/18:1(9Z)/18:1(11Z))
CL(10:0/14:1(11Z)/18:1(9Z)/18:1(9Z)) + Water => Capric acid + MLCL(0:0/14:1(11Z)/18:1(9Z)/18:1(9Z))
CL(10:0/14:1(11Z)/18:1(9Z)/20:0) + Water => Capric acid + MLCL(0:0/14:1(11Z)/18:1(9Z)/20:0)
CL(10:0/14:1(11Z)/18:1(9Z)/20:1(11Z)) + Water => Capric acid + MLCL(0:0/14:1(11Z)/18:1(9Z)/20:1(11Z))
CL(10:0/14:1(11Z)/18:1(9Z)/20:1(13Z)) + Water => Capric acid + MLCL(0:0/14:1(11Z)/18:1(9Z)/20:1(13Z))
CL(10:0/14:1(11Z)/18:1(9Z)/22:0) + Water => Capric acid + MLCL(0:0/14:1(11Z)/18:1(9Z)/22:0)
CL(10:0/14:1(11Z)/18:1(9Z)/22:1(11Z)) + Water => Capric acid + MLCL(0:0/14:1(11Z)/18:1(9Z)/22:1(11Z))
CL(10:0/14:1(11Z)/18:1(9Z)/22:1(9Z)) + Water => Capric acid + MLCL(0:0/14:1(11Z)/18:1(9Z)/22:1(9Z))
CL(10:0/14:1(11Z)/18:1(9Z)/24:0) + Water => Capric acid + MLCL(0:0/14:1(11Z)/18:1(9Z)/24:0)
CL(10:0/14:1(11Z)/18:1(9Z)/24:1(11Z)) + Water => Capric acid + MLCL(0:0/14:1(11Z)/18:1(9Z)/24:1(11Z))
CL(10:0/14:1(11Z)/18:1(9Z)/24:1(9Z)) + Water => Capric acid + MLCL(0:0/14:1(11Z)/18:1(9Z)/24:1(9Z))
CL(10:0/14:1(11Z)/18:1(9Z)/26:0) + Water => Capric acid + MLCL(0:0/14:1(11Z)/18:1(9Z)/26:0)
CL(10:0/14:1(11Z)/18:1(9Z)/26:1(11Z)) + Water => Capric acid + MLCL(0:0/14:1(11Z)/18:1(9Z)/26:1(11Z))
CL(10:0/14:1(11Z)/18:1(9Z)/26:1(9Z)) + Water => Capric acid + MLCL(0:0/14:1(11Z)/18:1(9Z)/26:1(9Z))
CL(10:0/14:1(11Z)/18:1(9Z)/28:0) + Water => Capric acid + MLCL(0:0/14:1(11Z)/18:1(9Z)/28:0)
CL(10:0/14:1(11Z)/18:1(9Z)/28:1(11Z)) + Water => Capric acid + MLCL(0:0/14:1(11Z)/18:1(9Z)/28:1(11Z))
CL(10:0/14:1(11Z)/18:1(9Z)/28:1(9Z)) + Water => Capric acid + MLCL(0:0/14:1(11Z)/18:1(9Z)/28:1(9Z))
CL(10:0/14:1(11Z)/18:1(9Z)/30:0) + Water => Capric acid + MLCL(0:0/14:1(11Z)/18:1(9Z)/30:0)
CL(10:0/14:1(11Z)/20:0/20:0) + Water => Capric acid + MLCL(0:0/14:1(11Z)/20:0/20:0)
CL(10:0/14:1(11Z)/20:0/20:1(11Z)) + Water => Capric acid + MLCL(0:0/14:1(11Z)/20:0/20:1(11Z))
CL(10:0/14:1(11Z)/20:0/20:1(13Z)) + Water => Capric acid + MLCL(0:0/14:1(11Z)/20:0/20:1(13Z))
CL(10:0/14:1(11Z)/20:0/22:0) + Water => Capric acid + MLCL(0:0/14:1(11Z)/20:0/22:0)
CL(10:0/14:1(11Z)/20:0/22:1(11Z)) + Water => Capric acid + MLCL(0:0/14:1(11Z)/20:0/22:1(11Z))
CL(10:0/14:1(11Z)/20:0/22:1(9Z)) + Water => Capric acid + MLCL(0:0/14:1(11Z)/20:0/22:1(9Z))
CL(10:0/14:1(11Z)/20:0/24:0) + Water => Capric acid + MLCL(0:0/14:1(11Z)/20:0/24:0)
CL(10:0/14:1(11Z)/20:0/24:1(11Z)) + Water => Capric acid + MLCL(0:0/14:1(11Z)/20:0/24:1(11Z))
CL(10:0/14:1(11Z)/20:0/24:1(9Z)) + Water => Capric acid + MLCL(0:0/14:1(11Z)/20:0/24:1(9Z))
CL(10:0/14:1(11Z)/20:0/26:0) + Water => Capric acid + MLCL(0:0/14:1(11Z)/20:0/26:0)
CL(10:0/14:1(11Z)/20:0/26:1(11Z)) + Water => Capric acid + MLCL(0:0/14:1(11Z)/20:0/26:1(11Z))
CL(10:0/14:1(11Z)/20:0/26:1(9Z)) + Water => Capric acid + MLCL(0:0/14:1(11Z)/20:0/26:1(9Z))
CL(10:0/14:1(11Z)/20:0/28:0) + Water => Capric acid + MLCL(0:0/14:1(11Z)/20:0/28:0)
CL(10:0/14:1(11Z)/20:0/28:1(11Z)) + Water => Capric acid + MLCL(0:0/14:1(11Z)/20:0/28:1(11Z))
CL(10:0/14:1(11Z)/20:0/28:1(9Z)) + Water => Capric acid + MLCL(0:0/14:1(11Z)/20:0/28:1(9Z))
CL(10:0/14:1(11Z)/20:1(11Z)/20:1(11Z)) + Water => Capric acid + MLCL(0:0/14:1(11Z)/20:1(11Z)/20:1(11Z))
CL(10:0/14:1(11Z)/20:1(11Z)/20:1(13Z)) + Water => Capric acid + MLCL(0:0/14:1(11Z)/20:1(11Z)/20:1(13Z))
CL(10:0/14:1(11Z)/20:1(11Z)/22:0) + Water => Capric acid + MLCL(0:0/14:1(11Z)/20:1(11Z)/22:0)
CL(10:0/14:1(11Z)/20:1(11Z)/22:1(11Z)) + Water => Capric acid + MLCL(0:0/14:1(11Z)/20:1(11Z)/22:1(11Z))
CL(10:0/14:1(11Z)/20:1(11Z)/22:1(9Z)) + Water => Capric acid + MLCL(0:0/14:1(11Z)/20:1(11Z)/22:1(9Z))
CL(10:0/14:1(11Z)/20:1(11Z)/24:0) + Water => Capric acid + MLCL(0:0/14:1(11Z)/20:1(11Z)/24:0)
CL(10:0/14:1(11Z)/20:1(11Z)/24:1(11Z)) + Water => Capric acid + MLCL(0:0/14:1(11Z)/20:1(11Z)/24:1(11Z))
CL(10:0/14:1(11Z)/20:1(11Z)/24:1(9Z)) + Water => Capric acid + MLCL(0:0/14:1(11Z)/20:1(11Z)/24:1(9Z))
CL(10:0/14:1(11Z)/20:1(11Z)/26:0) + Water => Capric acid + MLCL(0:0/14:1(11Z)/20:1(11Z)/26:0)
CL(10:0/14:1(11Z)/20:1(11Z)/26:1(11Z)) + Water => Capric acid + MLCL(0:0/14:1(11Z)/20:1(11Z)/26:1(11Z))
CL(10:0/14:1(11Z)/20:1(11Z)/26:1(9Z)) + Water => Capric acid + MLCL(0:0/14:1(11Z)/20:1(11Z)/26:1(9Z))
CL(10:0/14:1(11Z)/20:1(11Z)/28:0) + Water => Capric acid + MLCL(0:0/14:1(11Z)/20:1(11Z)/28:0)
CL(10:0/14:1(11Z)/20:1(11Z)/28:1(11Z)) + Water => Capric acid + MLCL(0:0/14:1(11Z)/20:1(11Z)/28:1(11Z))
CL(10:0/14:1(11Z)/20:1(11Z)/28:1(9Z)) + Water => Capric acid + MLCL(0:0/14:1(11Z)/20:1(11Z)/28:1(9Z))
CL(10:0/14:1(11Z)/20:1(13Z)/20:1(11Z)) + Water => Capric acid + MLCL(0:0/14:1(11Z)/20:1(13Z)/20:1(11Z))
CL(10:0/14:1(11Z)/20:1(13Z)/20:1(13Z)) + Water => Capric acid + MLCL(0:0/14:1(11Z)/20:1(13Z)/20:1(13Z))
CL(10:0/14:1(11Z)/20:1(13Z)/22:0) + Water => Capric acid + MLCL(0:0/14:1(11Z)/20:1(13Z)/22:0)
CL(10:0/14:1(11Z)/20:1(13Z)/22:1(11Z)) + Water => Capric acid + MLCL(0:0/14:1(11Z)/20:1(13Z)/22:1(11Z))
CL(10:0/14:1(11Z)/20:1(13Z)/22:1(9Z)) + Water => Capric acid + MLCL(0:0/14:1(11Z)/20:1(13Z)/22:1(9Z))
CL(10:0/14:1(11Z)/20:1(13Z)/24:0) + Water => Capric acid + MLCL(0:0/14:1(11Z)/20:1(13Z)/24:0)
CL(10:0/14:1(11Z)/20:1(13Z)/24:1(11Z)) + Water => Capric acid + MLCL(0:0/14:1(11Z)/20:1(13Z)/24:1(11Z))
CL(10:0/14:1(11Z)/20:1(13Z)/24:1(9Z)) + Water => Capric acid + MLCL(0:0/14:1(11Z)/20:1(13Z)/24:1(9Z))
CL(10:0/14:1(11Z)/20:1(13Z)/26:0) + Water => Capric acid + MLCL(0:0/14:1(11Z)/20:1(13Z)/26:0)
CL(10:0/14:1(11Z)/20:1(13Z)/26:1(11Z)) + Water => Capric acid + MLCL(0:0/14:1(11Z)/20:1(13Z)/26:1(11Z))
CL(10:0/14:1(11Z)/20:1(13Z)/26:1(9Z)) + Water => Capric acid + MLCL(0:0/14:1(11Z)/20:1(13Z)/26:1(9Z))
CL(10:0/14:1(11Z)/20:1(13Z)/28:0) + Water => Capric acid + MLCL(0:0/14:1(11Z)/20:1(13Z)/28:0)
CL(10:0/14:1(11Z)/20:1(13Z)/28:1(11Z)) + Water => Capric acid + MLCL(0:0/14:1(11Z)/20:1(13Z)/28:1(11Z))
CL(10:0/14:1(11Z)/20:1(13Z)/28:1(9Z)) + Water => Capric acid + MLCL(0:0/14:1(11Z)/20:1(13Z)/28:1(9Z))
CL(10:0/14:1(11Z)/22:0/22:0) + Water => Capric acid + MLCL(0:0/14:1(11Z)/22:0/22:0)
CL(10:0/14:1(11Z)/22:0/22:1(11Z)) + Water => Capric acid + MLCL(0:0/14:1(11Z)/22:0/22:1(11Z))
CL(10:0/14:1(11Z)/22:0/22:1(9Z)) + Water => Capric acid + MLCL(0:0/14:1(11Z)/22:0/22:1(9Z))
CL(10:0/14:1(11Z)/22:0/24:0) + Water => Capric acid + MLCL(0:0/14:1(11Z)/22:0/24:0)
CL(10:0/14:1(11Z)/22:0/24:1(11Z)) + Water => Capric acid + MLCL(0:0/14:1(11Z)/22:0/24:1(11Z))
CL(10:0/14:1(11Z)/22:0/24:1(9Z)) + Water => Capric acid + MLCL(0:0/14:1(11Z)/22:0/24:1(9Z))
CL(10:0/14:1(11Z)/22:0/26:0) + Water => Capric acid + MLCL(0:0/14:1(11Z)/22:0/26:0)
CL(10:0/14:1(11Z)/22:0/26:1(11Z)) + Water => Capric acid + MLCL(0:0/14:1(11Z)/22:0/26:1(11Z))
CL(10:0/14:1(11Z)/22:0/26:1(9Z)) + Water => Capric acid + MLCL(0:0/14:1(11Z)/22:0/26:1(9Z))
CL(10:0/14:1(11Z)/22:1(11Z)/22:1(11Z)) + Water => Capric acid + MLCL(0:0/14:1(11Z)/22:1(11Z)/22:1(11Z))
CL(10:0/14:1(11Z)/22:1(11Z)/22:1(9Z)) + Water => Capric acid + MLCL(0:0/14:1(11Z)/22:1(11Z)/22:1(9Z))
CL(10:0/14:1(11Z)/22:1(11Z)/24:0) + Water => Capric acid + MLCL(0:0/14:1(11Z)/22:1(11Z)/24:0)
CL(10:0/14:1(11Z)/22:1(11Z)/24:1(11Z)) + Water => Capric acid + MLCL(0:0/14:1(11Z)/22:1(11Z)/24:1(11Z))
CL(10:0/14:1(11Z)/22:1(11Z)/24:1(9Z)) + Water => Capric acid + MLCL(0:0/14:1(11Z)/22:1(11Z)/24:1(9Z))
CL(10:0/14:1(11Z)/22:1(11Z)/26:0) + Water => Capric acid + MLCL(0:0/14:1(11Z)/22:1(11Z)/26:0)
CL(10:0/14:1(11Z)/22:1(11Z)/26:1(11Z)) + Water => Capric acid + MLCL(0:0/14:1(11Z)/22:1(11Z)/26:1(11Z))
CL(10:0/14:1(11Z)/22:1(11Z)/26:1(9Z)) + Water => Capric acid + MLCL(0:0/14:1(11Z)/22:1(11Z)/26:1(9Z))
CL(10:0/14:1(11Z)/22:1(9Z)/22:1(11Z)) + Water => Capric acid + MLCL(0:0/14:1(11Z)/22:1(9Z)/22:1(11Z))
CL(10:0/14:1(11Z)/22:1(9Z)/22:1(9Z)) + Water => Capric acid + MLCL(0:0/14:1(11Z)/22:1(9Z)/22:1(9Z))
CL(10:0/14:1(11Z)/22:1(9Z)/24:0) + Water => Capric acid + MLCL(0:0/14:1(11Z)/22:1(9Z)/24:0)
CL(10:0/14:1(11Z)/22:1(9Z)/24:1(11Z)) + Water => Capric acid + MLCL(0:0/14:1(11Z)/22:1(9Z)/24:1(11Z))
CL(10:0/14:1(11Z)/22:1(9Z)/24:1(9Z)) + Water => Capric acid + MLCL(0:0/14:1(11Z)/22:1(9Z)/24:1(9Z))
CL(10:0/14:1(11Z)/22:1(9Z)/26:0) + Water => Capric acid + MLCL(0:0/14:1(11Z)/22:1(9Z)/26:0)
CL(10:0/14:1(11Z)/22:1(9Z)/26:1(11Z)) + Water => Capric acid + MLCL(0:0/14:1(11Z)/22:1(9Z)/26:1(11Z))
CL(10:0/14:1(11Z)/22:1(9Z)/26:1(9Z)) + Water => Capric acid + MLCL(0:0/14:1(11Z)/22:1(9Z)/26:1(9Z))
CL(10:0/14:1(11Z)/23:1(11Z)/23:1(11Z)) + Water => Capric acid + MLCL(0:0/14:1(11Z)/23:1(11Z)/23:1(11Z))
CL(10:0/14:1(11Z)/23:1(11Z)/23:1(9Z)) + Water => Capric acid + MLCL(0:0/14:1(11Z)/23:1(11Z)/23:1(9Z))
CL(10:0/14:1(11Z)/23:1(11Z)/25:0) + Water => Capric acid + MLCL(0:0/14:1(11Z)/23:1(11Z)/25:0)
CL(10:0/14:1(11Z)/23:1(11Z)/25:1(11Z)) + Water => Capric acid + MLCL(0:0/14:1(11Z)/23:1(11Z)/25:1(11Z))
CL(10:0/14:1(11Z)/23:1(11Z)/25:1(9Z)) + Water => Capric acid + MLCL(0:0/14:1(11Z)/23:1(11Z)/25:1(9Z))
CL(10:0/14:1(11Z)/23:1(9Z)/23:1(11Z)) + Water => Capric acid + MLCL(0:0/14:1(11Z)/23:1(9Z)/23:1(11Z))
CL(10:0/14:1(11Z)/23:1(9Z)/23:1(9Z)) + Water => Capric acid + MLCL(0:0/14:1(11Z)/23:1(9Z)/23:1(9Z))
CL(10:0/14:1(11Z)/23:1(9Z)/25:0) + Water => Capric acid + MLCL(0:0/14:1(11Z)/23:1(9Z)/25:0)
CL(10:0/14:1(11Z)/23:1(9Z)/25:1(11Z)) + Water => Capric acid + MLCL(0:0/14:1(11Z)/23:1(9Z)/25:1(11Z))
CL(10:0/14:1(11Z)/23:1(9Z)/25:1(9Z)) + Water => Capric acid + MLCL(0:0/14:1(11Z)/23:1(9Z)/25:1(9Z))
CL(10:0/14:1(11Z)/24:0/24:0) + Water => Capric acid + MLCL(0:0/14:1(11Z)/24:0/24:0)
CL(10:0/14:1(11Z)/24:1(11Z)/24:0) + Water => Capric acid + MLCL(0:0/14:1(11Z)/24:1(11Z)/24:0)
CL(10:0/14:1(11Z)/24:1(11Z)/24:1(11Z)) + Water => Capric acid + MLCL(0:0/14:1(11Z)/24:1(11Z)/24:1(11Z))
CL(10:0/14:1(11Z)/24:1(11Z)/24:1(9Z)) + Water => Capric acid + MLCL(0:0/14:1(11Z)/24:1(11Z)/24:1(9Z))
CL(10:0/14:1(11Z)/24:1(9Z)/24:0) + Water => Capric acid + MLCL(0:0/14:1(11Z)/24:1(9Z)/24:0)
CL(10:0/14:1(11Z)/24:1(9Z)/24:1(11Z)) + Water => Capric acid + MLCL(0:0/14:1(11Z)/24:1(9Z)/24:1(11Z))
CL(10:0/14:1(11Z)/24:1(9Z)/24:1(9Z)) + Water => Capric acid + MLCL(0:0/14:1(11Z)/24:1(9Z)/24:1(9Z))
CL(10:0/14:1(9Z)/14:1(11Z)/22:0) + Water => Capric acid + MLCL(0:0/14:1(9Z)/14:1(11Z)/22:0)
CL(10:0/14:1(9Z)/14:1(11Z)/22:1(11Z)) + Water => Capric acid + MLCL(0:0/14:1(9Z)/14:1(11Z)/22:1(11Z))
CL(10:0/14:1(9Z)/14:1(11Z)/22:1(9Z)) + Water => Capric acid + MLCL(0:0/14:1(9Z)/14:1(11Z)/22:1(9Z))
CL(10:0/14:1(9Z)/14:1(11Z)/24:0) + Water => Capric acid + MLCL(0:0/14:1(9Z)/14:1(11Z)/24:0)
CL(10:0/14:1(9Z)/14:1(11Z)/24:1(11Z)) + Water => Capric acid + MLCL(0:0/14:1(9Z)/14:1(11Z)/24:1(11Z))
CL(10:0/14:1(9Z)/14:1(11Z)/24:1(9Z)) + Water => Capric acid + MLCL(0:0/14:1(9Z)/14:1(11Z)/24:1(9Z))
CL(10:0/14:1(9Z)/14:1(11Z)/26:0) + Water => Capric acid + MLCL(0:0/14:1(9Z)/14:1(11Z)/26:0)
CL(10:0/14:1(9Z)/14:1(11Z)/26:1(11Z)) + Water => Capric acid + MLCL(0:0/14:1(9Z)/14:1(11Z)/26:1(11Z))
CL(10:0/14:1(9Z)/14:1(11Z)/26:1(9Z)) + Water => Capric acid + MLCL(0:0/14:1(9Z)/14:1(11Z)/26:1(9Z))
CL(10:0/14:1(9Z)/14:1(11Z)/28:0) + Water => Capric acid + MLCL(0:0/14:1(9Z)/14:1(11Z)/28:0)
CL(10:0/14:1(9Z)/14:1(11Z)/28:1(11Z)) + Water => Capric acid + MLCL(0:0/14:1(9Z)/14:1(11Z)/28:1(11Z))
CL(10:0/14:1(9Z)/14:1(11Z)/28:1(9Z)) + Water => Capric acid + MLCL(0:0/14:1(9Z)/14:1(11Z)/28:1(9Z))
CL(10:0/14:1(9Z)/14:1(11Z)/30:0) + Water => Capric acid + MLCL(0:0/14:1(9Z)/14:1(11Z)/30:0)
CL(10:0/14:1(9Z)/14:1(9Z)/22:0) + Water => Capric acid + MLCL(0:0/14:1(9Z)/14:1(9Z)/22:0)
CL(10:0/14:1(9Z)/14:1(9Z)/22:1(11Z)) + Water => Capric acid + MLCL(0:0/14:1(9Z)/14:1(9Z)/22:1(11Z))
CL(10:0/14:1(9Z)/14:1(9Z)/22:1(9Z)) + Water => Capric acid + MLCL(0:0/14:1(9Z)/14:1(9Z)/22:1(9Z))
CL(10:0/14:1(9Z)/14:1(9Z)/24:0) + Water => Capric acid + MLCL(0:0/14:1(9Z)/14:1(9Z)/24:0)
CL(10:0/14:1(9Z)/14:1(9Z)/24:1(11Z)) + Water => Capric acid + MLCL(0:0/14:1(9Z)/14:1(9Z)/24:1(11Z))
CL(10:0/14:1(9Z)/14:1(9Z)/24:1(9Z)) + Water => Capric acid + MLCL(0:0/14:1(9Z)/14:1(9Z)/24:1(9Z))
CL(10:0/14:1(9Z)/14:1(9Z)/26:0) + Water => Capric acid + MLCL(0:0/14:1(9Z)/14:1(9Z)/26:0)
CL(10:0/14:1(9Z)/14:1(9Z)/26:1(11Z)) + Water => Capric acid + MLCL(0:0/14:1(9Z)/14:1(9Z)/26:1(11Z))
CL(10:0/14:1(9Z)/14:1(9Z)/26:1(9Z)) + Water => Capric acid + MLCL(0:0/14:1(9Z)/14:1(9Z)/26:1(9Z))
CL(10:0/14:1(9Z)/14:1(9Z)/28:0) + Water => Capric acid + MLCL(0:0/14:1(9Z)/14:1(9Z)/28:0)
CL(10:0/14:1(9Z)/14:1(9Z)/28:1(11Z)) + Water => Capric acid + MLCL(0:0/14:1(9Z)/14:1(9Z)/28:1(11Z))
CL(10:0/14:1(9Z)/14:1(9Z)/28:1(9Z)) + Water => Capric acid + MLCL(0:0/14:1(9Z)/14:1(9Z)/28:1(9Z))
CL(10:0/14:1(9Z)/14:1(9Z)/30:0) + Water => Capric acid + MLCL(0:0/14:1(9Z)/14:1(9Z)/30:0)
CL(10:0/14:1(9Z)/15:0/23:1(11Z)) + Water => Capric acid + MLCL(0:0/14:1(9Z)/15:0/23:1(11Z))
CL(10:0/14:1(9Z)/15:0/23:1(9Z)) + Water => Capric acid + MLCL(0:0/14:1(9Z)/15:0/23:1(9Z))
CL(10:0/14:1(9Z)/15:0/25:0) + Water => Capric acid + MLCL(0:0/14:1(9Z)/15:0/25:0)
CL(10:0/14:1(9Z)/15:0/25:1(11Z)) + Water => Capric acid + MLCL(0:0/14:1(9Z)/15:0/25:1(11Z))
CL(10:0/14:1(9Z)/15:0/25:1(9Z)) + Water => Capric acid + MLCL(0:0/14:1(9Z)/15:0/25:1(9Z))
CL(10:0/14:1(9Z)/15:0/27:0) + Water => Capric acid + MLCL(0:0/14:1(9Z)/15:0/27:0)
CL(10:0/14:1(9Z)/15:0/27:1(11Z)) + Water => Capric acid + MLCL(0:0/14:1(9Z)/15:0/27:1(11Z))
CL(10:0/14:1(9Z)/15:0/27:1(9Z)) + Water => Capric acid + MLCL(0:0/14:1(9Z)/15:0/27:1(9Z))
CL(10:0/14:1(9Z)/15:0/29:0) + Water => Capric acid + MLCL(0:0/14:1(9Z)/15:0/29:0)
CL(10:0/14:1(9Z)/15:1(11Z)/23:1(11Z)) + Water => Capric acid + MLCL(0:0/14:1(9Z)/15:1(11Z)/23:1(11Z))
CL(10:0/14:1(9Z)/15:1(11Z)/23:1(9Z)) + Water => Capric acid + MLCL(0:0/14:1(9Z)/15:1(11Z)/23:1(9Z))
CL(10:0/14:1(9Z)/15:1(11Z)/25:0) + Water => Capric acid + MLCL(0:0/14:1(9Z)/15:1(11Z)/25:0)
CL(10:0/14:1(9Z)/15:1(11Z)/25:1(11Z)) + Water => Capric acid + MLCL(0:0/14:1(9Z)/15:1(11Z)/25:1(11Z))
CL(10:0/14:1(9Z)/15:1(11Z)/25:1(9Z)) + Water => Capric acid + MLCL(0:0/14:1(9Z)/15:1(11Z)/25:1(9Z))
CL(10:0/14:1(9Z)/15:1(11Z)/27:0) + Water => Capric acid + MLCL(0:0/14:1(9Z)/15:1(11Z)/27:0)
CL(10:0/14:1(9Z)/15:1(11Z)/27:1(11Z)) + Water => Capric acid + MLCL(0:0/14:1(9Z)/15:1(11Z)/27:1(11Z))
CL(10:0/14:1(9Z)/15:1(11Z)/27:1(9Z)) + Water => Capric acid + MLCL(0:0/14:1(9Z)/15:1(11Z)/27:1(9Z))
CL(10:0/14:1(9Z)/15:1(11Z)/29:0) + Water => Capric acid + MLCL(0:0/14:1(9Z)/15:1(11Z)/29:0)
CL(10:0/14:1(9Z)/15:1(9Z)/23:1(11Z)) + Water => Capric acid + MLCL(0:0/14:1(9Z)/15:1(9Z)/23:1(11Z))
CL(10:0/14:1(9Z)/15:1(9Z)/23:1(9Z)) + Water => Capric acid + MLCL(0:0/14:1(9Z)/15:1(9Z)/23:1(9Z))
CL(10:0/14:1(9Z)/15:1(9Z)/25:0) + Water => Capric acid + MLCL(0:0/14:1(9Z)/15:1(9Z)/25:0)
CL(10:0/14:1(9Z)/15:1(9Z)/25:1(11Z)) + Water => Capric acid + MLCL(0:0/14:1(9Z)/15:1(9Z)/25:1(11Z))
CL(10:0/14:1(9Z)/15:1(9Z)/25:1(9Z)) + Water => Capric acid + MLCL(0:0/14:1(9Z)/15:1(9Z)/25:1(9Z))
CL(10:0/14:1(9Z)/15:1(9Z)/27:0) + Water => Capric acid + MLCL(0:0/14:1(9Z)/15:1(9Z)/27:0)
CL(10:0/14:1(9Z)/15:1(9Z)/27:1(11Z)) + Water => Capric acid + MLCL(0:0/14:1(9Z)/15:1(9Z)/27:1(11Z))
CL(10:0/14:1(9Z)/15:1(9Z)/27:1(9Z)) + Water => Capric acid + MLCL(0:0/14:1(9Z)/15:1(9Z)/27:1(9Z))
CL(10:0/14:1(9Z)/15:1(9Z)/29:0) + Water => Capric acid + MLCL(0:0/14:1(9Z)/15:1(9Z)/29:0)
CL(10:0/14:1(9Z)/16:0/20:0) + Water => Capric acid + MLCL(0:0/14:1(9Z)/16:0/20:0)
CL(10:0/14:1(9Z)/16:0/20:1(11Z)) + Water => Capric acid + MLCL(0:0/14:1(9Z)/16:0/20:1(11Z))
CL(10:0/14:1(9Z)/16:0/20:1(13Z)) + Water => Capric acid + MLCL(0:0/14:1(9Z)/16:0/20:1(13Z))
CL(10:0/14:1(9Z)/16:0/22:0) + Water => Capric acid + MLCL(0:0/14:1(9Z)/16:0/22:0)
CL(10:0/14:1(9Z)/16:0/22:1(11Z)) + Water => Capric acid + MLCL(0:0/14:1(9Z)/16:0/22:1(11Z))

Enzyme or complex: Cardiolipin-specific phospholipase (Cardiolipin-specific deacylase 1, mitochondrial, CLD1, UniProt P53264) (part 4 of 37)